A KEGG organism pathway
Organism: Ligilactobacillus ruminis (Prokaryotes > Bacteria > Bacilli > Ligilactobacillus) (part 3 of 4)
Genes are placed on KEGG's reference pathway by orthology. The organism may not use every step.

Further reactions:
* Acetaldehyde <=> Acetyl-CoA. Acetaldehyde + CoA + NAD+ <=> Acetyl-CoA + NADH + H+ (R00228, EC 1.2.1.10). Catalysed by acetaldehyde dehydrogenase / alcohol dehydrogenase: LRC_16710, LRC_17730.
* 2-Hydroxy-5-methyl-cis,cis-muconate <=> 2-Oxo-5-methyl-cis-muconate (R05389, EC 5.3.2.6). Catalysed by 4-oxalocrotonate tautomerase: LRC_08770.
* Pyruvate <=> Oxaloacetate. ATP + Pyruvate + HCO3- <=> ADP + Orthophosphate + Oxaloacetate (R00344, EC 6.4.1.1). Catalysed by pyruvate carboxylase: pyc (LRC_12640).
* 2-Oxoglutarate <=> L-Glutamate. L-Glutamate + NADP+ + H2O <=> 2-Oxoglutarate + Ammonia + NADPH + H+ (R00248, EC 1.4.1.13, 1.4.1.4). Catalysed by glutamate dehydrogenase (NADP+): gdhA (LRC_16310); glutamate synthase (NADPH) large chain: gltA (LRC_04200); glutamate synthase (NADPH) small chain: gltD (LRC_04210).
* D-Erythrose 4-phosphate + Glycerone phosphate <=> Sedoheptulose 1,7-bisphosphate. Sedoheptulose 1,7-bisphosphate <=> Glycerone phosphate + D-Erythrose 4-phosphate (R01829, EC 4.1.2.13). Catalysed by fructose-bisphosphate aldolase, class II: fba.
* Dihydropteroate <=> Dihydrofolate. ATP + Dihydropteroate + L-Glutamate <=> ADP + Orthophosphate + Dihydrofolate (R02237, EC 6.3.2.12, 6.3.2.17). Catalysed by dihydrofolate synthase / folylpolyglutamate synthase: folC (LRC_13190).
* 5'-Methylthioadenosine <=> 5-Methylthio-D-ribose. 5'-Methylthioadenosine + H2O <=> Adenine + 5-Methylthio-D-ribose (R01401, EC 3.2.2.9). Catalysed by adenosylhomocysteine nucleosidase: mTN.
* 3-Methyl-2-oxobutanoic acid <=> L-Valine. L-Valine + 2-Oxoglutarate <=> 3-Methyl-2-oxobutanoic acid + L-Glutamate (R01214, EC 2.6.1.42). Catalysed by branched-chain amino acid aminotransferase: LRC_00590, LRC_00930.
* (S)-3-Methyl-2-oxopentanoic acid <=> L-Isoleucine. L-Isoleucine + 2-Oxoglutarate <=> (S)-3-Methyl-2-oxopentanoic acid + L-Glutamate (R02199, EC 2.6.1.42). Catalysed by branched-chain amino acid aminotransferase: LRC_00590, LRC_00930.
* CTP + D-Ribitol 5-phosphate <=> CDP-ribitol. CTP + D-Ribitol 5-phosphate <=> Diphosphate + CDP-ribitol (R02921, EC 2.7.7.40). Catalysed by D-ribitol-5-phosphate cytidylyltransferase: LRC_01460.
* 5-Oxopentanoate <=> Glutarate. 5-Oxopentanoate + NAD+ + H2O <=> Glutarate + NADH + H+ (R02401, EC 1.2.1.20). Catalysed by succinate-semialdehyde dehydrogenase / glutarate-semialdehyde dehydrogenase: LRC_17170.
* L-2-Aminoadipate <=> 2-Oxoadipate. L-2-Aminoadipate + 2-Oxoglutarate <=> 2-Oxoadipate + L-Glutamate (R01939, EC 2.6.1.39). Catalysed by 2-aminoadipate transaminase: LRC_16620.
* D-Glycerate <=> 2-Phospho-D-glycerate. D-Glycerate + ATP <=> 2-Phospho-D-glycerate + ADP (R08572, EC 2.7.1.165). Catalysed by glycerate 2-kinase: glxK (LRC_04530).
* L-Glutamate <=> L-Glutamyl-tRNA(Glu). tRNA(Glu) + L-Glutamate + ATP <=> L-Glutamyl-tRNA(Glu) + Diphosphate + AMP (R05578, EC 6.1.1.24). Catalysed by nondiscriminating glutamyl-tRNA synthetase: gltX (LRC_03990).
* 2-Phosphoglycolate <=> Glycolate. 2-Phosphoglycolate + H2O <=> Glycolate + Orthophosphate (R01334, EC 3.1.3.18). Catalysed by phosphoglycolate phosphatase: LRC_17960.
* Glyoxylate + L-Glutamate <=> 2-Oxoglutarate + Glycine. Glycine + 2-Oxoglutarate <=> Glyoxylate + L-Glutamate (R00372, EC 2.6.1.-). Catalysed by 2-aminoadipate transaminase: LRC_16620.
* Glyoxylate <=> Glycine. L-Alanine + Glyoxylate <=> Pyruvate + Glycine (R00369, EC 2.6.1.-). Catalysed by 2-aminoadipate transaminase: LRC_16620.
* 5-Amino-6-(5'-phospho-D-ribitylamino)uracil <=> 5-Amino-6-(1-D-ribitylamino)uracil. 5-Amino-6-(5'-phospho-D-ribitylamino)uracil + H2O <=> 5-Amino-6-(1-D-ribitylamino)uracil + Orthophosphate (R07280, EC 3.1.3.104). Catalysed by 5-amino-6-(5-phospho-D-ribitylamino)uracil phosphatase: LRC_08800.
* Riboflavin <=> FMN. ATP + Riboflavin <=> ADP + FMN (R00549, EC 2.7.1.26). Catalysed by riboflavin kinase / FMN adenylyltransferase: ribF (LRC_10030).
* FMN <=> FAD. ATP + FMN <=> Diphosphate + FAD (R00161, EC 2.7.7.2). Catalysed by riboflavin kinase / FMN adenylyltransferase: ribF.
* Adenylyl-[sulfur-carrier protein] <=> Thiocarboxy-[sulfur-carrier protein]. [Enzyme]-S-sulfanylcysteine + Adenylyl-[sulfur-carrier protein] + Reduced acceptor <=> AMP + Thiocarboxy-[sulfur-carrier protein] + [Enzyme]-cysteine + Acceptor (R07461, EC 2.8.1.4). Catalysed by tRNA uracil 4-sulfurtransferase: LRC_13220.
* UDP-glucose <=> UDP-glucuronate. UDP-glucose + H2O + 2 NAD+ <=> UDP-glucuronate + 2 NADH + 2 H+ (R00286, EC 1.1.1.22). Catalysed by UDPglucose 6-dehydrogenase: LRC_01090.
* N-Succinyl-2-L-amino-6-oxoheptanedioate <=> N-Succinyl-LL-2,6-diaminoheptanedioate. N-Succinyl-LL-2,6-diaminoheptanedioate + 2-Oxoglutarate <=> N-Succinyl-2-L-amino-6-oxoheptanedioate + L-Glutamate (R04475, EC 2.6.1.17). Catalysed by acetylornithine/N-succinyldiaminopimelate aminotransferase: LRC_17880.
* Oxaloacetate + Propanoyl-CoA <=> 2-Methylcitrate. 2-Methylcitrate + CoA <=> Propanoyl-CoA + Oxaloacetate + H2O (R00931, EC 2.3.3.5). Catalysed by 2-methylcitrate synthase: prpC.
* (Z)-But-2-ene-1,2,3-tricarboxylate <=> (2S,3R)-3-Hydroxybutane-1,2,3-tricarboxylate. (2S,3R)-3-Hydroxybutane-1,2,3-tricarboxylate <=> (Z)-But-2-ene-1,2,3-tricarboxylate + H2O (R04425, EC 4.2.1.99). Catalysed by aconitate hydratase A / 2-methylisocitrate dehydratase: acnA.
* L-Leucine <=> 4-Methyl-2-oxopentanoate. L-Leucine + 2-Oxoglutarate <=> 4-Methyl-2-oxopentanoate + L-Glutamate (R01090, EC 2.6.1.42). Catalysed by branched-chain amino acid aminotransferase: LRC_00590, LRC_00930.
* Oxaloacetate <=> Phosphoenolpyruvate. ATP + Oxaloacetate <=> ADP + Phosphoenolpyruvate + CO2 (R00341, EC 4.1.1.49). Catalysed by phosphoenolpyruvate carboxykinase (ATP): pckA (LRC_07570).
* D-Fructose 6-phosphate <=> D-Mannose 6-phosphate. D-Mannose 6-phosphate <=> D-Fructose 6-phosphate (R00772, EC 5.3.1.8). Catalysed by mannose-6-phosphate isomerase: manA (LRC_13720).
* 4-(Cytidine 5'-diphospho)-2-C-methyl-D-erythritol <=> 2-Phospho-4-(cytidine 5'-diphospho)-2-C-methyl-D-erythritol. 4-(Cytidine 5'-diphospho)-2-C-methyl-D-erythritol + ATP <=> 2-Phospho-4-(cytidine 5'-diphospho)-2-C-methyl-D-erythritol + ADP (R05634, EC 2.7.1.148). Catalysed by 4-diphosphocytidyl-2-C-methyl-D-erythritol kinase: ispE (LRC_04520).
* Anthraniloyl-CoA <=> 2-Methylquinolin-4-ol. Anthraniloyl-CoA + 2 Malonyl-CoA <=> 2-Methylquinolin-4-ol + 3 CO2 + 3 CoA (R12049, EC 2.3.1.-). Catalysed by acyl carrier protein: acpP (LRC_12080), acpP (LRC_14140).
* Indoleglycerol phosphate <=> Indole. Indoleglycerol phosphate <=> Indole + D-Glyceraldehyde 3-phosphate (R02340, EC 4.2.1.20). Catalysed by tryptophan synthase alpha chain: LRC_07960; tryptophan synthase beta chain: LRC_07950.
* 2-Oxo-3-hydroxy-4-phosphobutanoate <=> O-Phospho-4-hydroxy-L-threonine. O-Phospho-4-hydroxy-L-threonine + 2-Oxoglutarate <=> 2-Oxo-3-hydroxy-4-phosphobutanoate + L-Glutamate (R05085, EC 2.6.1.52). Catalysed by phosphoserine aminotransferase: LRC_18650.
* Thiamin monophosphate <=> Thiamine. Thiamin monophosphate + H2O <=> Thiamine + Orthophosphate (R02135, EC 3.1.3.100). Catalysed by ribosome biogenesis GTPase / thiamine phosphate phosphatase: LRC_12160.
* Thiamine <=> Thiamin diphosphate. ATP + Thiamine <=> AMP + Thiamin diphosphate (R00619, EC 2.7.6.2). Catalysed by thiamine pyrophosphokinase: tHI80 (LRC_12140).
* Ammonia <=> L-Glutamine. ATP + L-Glutamate + Ammonia <=> ADP + Orthophosphate + L-Glutamine (R00253, EC 6.3.1.2). Catalysed by glutamine synthetase: glnA (LRC_12290).
* L-Tyrosine <=> 3-(4-Hydroxyphenyl)pyruvate. L-Tyrosine + 2-Oxoglutarate <=> 3-(4-Hydroxyphenyl)pyruvate + L-Glutamate (R00734, EC 2.6.1.9). Catalysed by histidinol-phosphate aminotransferase: hisC.
* L-Serine <=> Pyruvate. L-Serine <=> Pyruvate + Ammonia (R00220, EC 4.3.1.17). Catalysed by L-serine dehydratase: sdhB (LRC_06300), sdhA (LRC_06310).
* L-Glutamate + L-Cysteine <=> gamma-L-Glutamyl-L-cysteine. ATP + L-Glutamate + L-Cysteine <=> ADP + Orthophosphate + gamma-L-Glutamyl-L-cysteine (R00894, EC 6.3.2.2). Catalysed by glutamate---cysteine ligase / glutathione synthase: LRC_13280.
* Decaprenol phosphate + UDP-N-acetyl-D-glucosamine <=> GlcNAc-pyrophosphoryldecaprenol. UDP-N-acetyl-D-glucosamine + Decaprenol phosphate <=> UMP + GlcNAc-pyrophosphoryldecaprenol (R12075, EC 2.7.8.35). Catalysed by UDP-GlcNAc:undecaprenyl-phosphate/decaprenyl-phosphate GlcNAc-1-phosphate transferase: LRC_06070.
* UMP <=> UDP. ATP + UMP <=> ADP + UDP (R00158, EC 2.7.4.22). Catalysed by uridylate kinase: LRC_08580.
* 1D-myo-Inositol 3-phosphate <=> myo-Inositol. 1D-myo-Inositol 3-phosphate + H2O <=> myo-Inositol + Orthophosphate (R01187, EC 3.1.3.25). Catalysed by myo-inositol-1(or 4)-monophosphatase: suhB (LRC_12680).
* D-Galactose <=> alpha-D-Galactose (R10619, EC 5.1.3.3). Catalysed by aldose 1-epimerase: galM (LRC_17460).
* 1-Acyl-sn-glycerol 3-phosphate <=> Phosphatidate. Phosphatidate + CoA <=> 1-Acyl-sn-glycerol 3-phosphate + Acyl-CoA (R02241, EC 2.3.1.51). Catalysed by 1-acyl-sn-glycerol-3-phosphate acyltransferase: LRC_08450.
* (S)-1-Pyrroline-5-carboxylate <=> L-Proline. L-Proline + NAD+ <=> (S)-1-Pyrroline-5-carboxylate + NADH + H+ (R01248, EC 1.5.1.2). Catalysed by pyrroline-5-carboxylate reductase: pro.
* Phenylpyruvate <=> L-Phenylalanine. L-Phenylalanine + 2-Oxoglutarate <=> Phenylpyruvate + L-Glutamate (R00694, EC 2.6.1.9). Catalysed by histidinol-phosphate aminotransferase: hisC.
* Prephenate <=> 3-(4-Hydroxyphenyl)pyruvate. Prephenate + NAD+ <=> 3-(4-Hydroxyphenyl)pyruvate + CO2 + NADH + H+ (R01728, EC 1.3.1.12). Catalysed by prephenate dehydrogenase: LRC_18950.
* alpha-D-Glucose 6-phosphate <=> D-Glucose 1-phosphate. D-Glucose 1-phosphate <=> alpha-D-Glucose 6-phosphate (R00959, EC 5.4.2.2). Catalysed by phosphoglucomutase: LRC_06250.
* Choline phosphate <=> CDP-choline. CTP + Choline phosphate <=> Diphosphate + CDP-choline (R01890, EC 2.7.7.15). Catalysed by choline-phosphate cytidylyltransferase: LRC_15560.
* gamma-L-Glutamyl-L-cysteine <=> Glutathione. ATP + gamma-L-Glutamyl-L-cysteine + Glycine <=> ADP + Orthophosphate + Glutathione (R00497, EC 6.3.2.3). Catalysed by glutamate---cysteine ligase / glutathione synthase: LRC_13280.
* D-Glucose 1-phosphate <=> D-Glucose 6-phosphate (R08639, EC 5.4.2.2). Catalysed by phosphoglucomutase: LRC_06250.
* UDP-N-acetyl-alpha-D-glucosamine <=> UDP-N-acetyl-D-mannosamine (R00420, EC 5.1.3.14). Catalysed by UDP-N-acetylglucosamine 2-epimerase (non-hydrolysing): wecB (LRC_06750).
* UDP-alpha-D-galactose <=> UDP-alpha-D-galactofuranose (R00505, EC 5.4.99.9). Catalysed by UDP-galactopyranose mutase: LRC_01390.
* D-Ribose 5-phosphate <=> 5-Phospho-alpha-D-ribose 1-diphosphate. ATP + D-Ribose 5-phosphate <=> AMP + 5-Phospho-alpha-D-ribose 1-diphosphate (R01049, EC 2.7.6.1). Catalysed by ribose-phosphate pyrophosphokinase: ribP (LRC_04590), LRC_16610.
* D-Ribose 5-phosphate + D-Glyceraldehyde 3-phosphate + L-Glutamine <=> Pyridoxal phosphate. D-Ribose 5-phosphate + D-Glyceraldehyde 3-phosphate + L-Glutamine <=> Pyridoxal phosphate + L-Glutamate + 3 H2O + Orthophosphate (R10089, EC 4.3.3.6). Catalysed by pyridoxal 5'-phosphate synthase pdxS subunit: LRC_08660; pyridoxal 5'-phosphate synthase pdxT subunit: LRC_08650.
* Malonyl-[acyl-carrier protein] + Hexadecanoyl-[acp] <=> 3-Oxostearoyl-[acp]. Hexadecanoyl-[acp] + Malonyl-[acyl-carrier protein] <=> 3-Oxostearoyl-[acp] + Acyl-carrier protein + CO2 (R07762, EC 2.3.1.179). Catalysed by 3-oxoacyl-[acyl-carrier-protein] synthase II: fabB.
* 3-Oxostearoyl-[acp] <=> (3R)-3-Hydroxyoctadecanoyl-[acyl-carrier protein]. 3-Oxostearoyl-[acp] + NADPH + H+ <=> (3R)-3-Hydroxyoctadecanoyl-[acyl-carrier protein] + NADP+ (R07763, EC 1.1.1.100). Catalysed by 3-oxoacyl-[acyl-carrier protein] reductase: LRC_01610, LRC_07830, fabG.
* (3R)-3-Hydroxyoctadecanoyl-[acyl-carrier protein] <=> (2E)-Octadecenoyl-[acp]. (3R)-3-Hydroxyoctadecanoyl-[acyl-carrier protein] <=> (2E)-Octadecenoyl-[acp] + H2O (R07764, EC 2.3.1.-, 4.2.1.-). Catalysed by 3-hydroxyacyl-[acyl-carrier-protein] dehydratase: fabZ, fabA.
* (2E)-Octadecenoyl-[acp] <=> Octadecanoyl-[acyl-carrier protein]. (2E)-Octadecenoyl-[acp] + NADH + H+ <=> Octadecanoyl-[acyl-carrier protein] + NAD+ (R07765, EC 1.3.1.9). Catalysed by enoyl-[acyl-carrier protein] reductase I: fabI.
* CoA <=> Acyl-carrier protein. CoA + Apo-[acyl-carrier protein] <=> Adenosine 3',5'-bisphosphate + Acyl-carrier protein (R01625, EC 2.7.8.7). Catalysed by holo-[acyl-carrier protein] synthase: LRC_03370.
* 3-Oxopropanoate <=> beta-Alanine. beta-Alanine + 2-Oxoglutarate <=> 3-Oxopropanoate + L-Glutamate (R00908, EC 2.6.1.19). Catalysed by 4-aminobutyrate aminotransferase: LRC_17180.
* Propanoyl-CoA <=> Propanoyl phosphate. Propanoyl-CoA + Orthophosphate <=> Propanoyl phosphate + CoA (R00921, EC 2.3.1.8). Catalysed by phosphate acetyltransferase: pta.
* Fumarate <=> L-Aspartate. L-Aspartate <=> Fumarate + Ammonia (R00490, EC 4.3.1.1). Catalysed by aspartate ammonia-lyase: aspA (LRC_00750).
* L-Glutamate <=> L-Glutamine. L-Glutamine + H2O <=> L-Glutamate + Ammonia (R00256, EC 3.5.1.2, 6.3.5.5). Catalysed by carbamoyl-phosphate synthase large subunit: LRC_09260; carbamoyl-phosphate synthase small subunit: LRC_09250; phosphoribosylformylglycinamidine synthase subunit PurQ / glutaminase: purQ.
* 2-Oxoglutaramate <=> 2-Oxoglutarate. 2-Oxoglutaramate + H2O <=> 2-Oxoglutarate + Ammonia (R00269, EC 3.5.1.3). Catalysed by omega-amidase: LRC_16870.
* L-Glutamate <=> D-Glutamate (R00260, EC 5.1.1.3). Catalysed by glutamate racemase: murI (LRC_09390).
* 2-Oxoglutarate <=> L-Glutamate. 2 L-Glutamate + NADP+ <=> L-Glutamine + 2-Oxoglutarate + NADPH + H+ (R00114, EC 1.4.1.13). Catalysed by glutamate synthase (NADPH) large chain: gltA; glutamate synthase (NADPH) small chain: gltD.
* Pyridoxine <=> Pyridoxine phosphate. ATP + Pyridoxine <=> ADP + Pyridoxine phosphate (R01909, EC 2.7.1.35). Catalysed by pyridoxine kinase: LRC_00380.
* Acetyl phosphate <=> Acetate. Acetyl phosphate + H2O <=> Acetate + Orthophosphate (R00317, EC 3.6.1.7). Catalysed by acylphosphatase: acyP (LRC_10520), LRC_13810.
* Pyruvate <=> Acetyl-CoA. Acetyl-CoA + Formate <=> CoA + Pyruvate (R00212, EC 2.3.1.54). Catalysed by formate C-acetyltransferase: pflB (LRC_00330).
* Pyruvate <=> (S)-Lactate. (S)-Lactate + NAD+ <=> Pyruvate + NADH + H+ (R00703, EC 1.1.1.27). Catalysed by L-lactate dehydrogenase: hicD (LRC_03190), ldh (LRC_03460).
* Pyruvate <=> (R)-Lactate. (R)-Lactate + NAD+ <=> Pyruvate + NADH + H+ (R00704, EC 1.1.1.28). Catalysed by D-lactate dehydrogenase: LRC_08130.
* Pyruvate <=> L-Cysteine. L-Cysteine + H2O <=> Hydrogen sulfide + Pyruvate + Ammonia (R00782, EC 4.4.1.13). Catalysed by cysteine-S-conjugate beta-lyase: LRC_17430.
* L-Cystine <=> Thiocysteine. L-Cystine + H2O <=> Pyruvate + Ammonia + Thiocysteine (R02408, EC 4.4.1.13). Catalysed by cysteine-S-conjugate beta-lyase: LRC_17430.
* D-Alanine <=> D-Alanyl-D-alanine. ATP + 2 D-Alanine <=> ADP + Orthophosphate + D-Alanyl-D-alanine (R01150, EC 6.3.2.4). Catalysed by D-alanine-D-alanine ligase: LRC_13340.
* D-Alanine <=> O-D-Alanyl-poly(ribitol phosphate). ATP + D-Alanine + Poly(ribitol phosphate) <=> AMP + Diphosphate + O-D-Alanyl-poly(ribitol phosphate) (R02718, EC 6.1.1.13). Catalysed by D-alanine--poly(phosphoribitol) ligase subunit 1: LRC_17150; D-alanine--poly(phosphoribitol) ligase subunit 2: LRC_17130.
* L-Cysteine + [Enzyme]-cysteine <=> [Enzyme]-S-sulfanylcysteine. [Enzyme]-cysteine + L-Cysteine <=> [Enzyme]-S-sulfanylcysteine + L-Alanine (R07460, EC 2.8.1.7). Catalysed by cysteine desulfurase: csdA (LRC_12800), sufS (LRC_13230).
* Phosphoenolpyruvate <=> Pyruvate. Nucleoside triphosphate + Pyruvate <=> NDP + Phosphoenolpyruvate (R02320, EC 2.7.1.40). Catalysed by pyruvate kinase: LRC_08170.
* Oxaloacetate <=> L-Aspartate. L-Aspartate + H2O + Oxygen <=> Oxaloacetate + Ammonia + Hydrogen peroxide (R00357, EC 1.4.3.16). Catalysed by L-aspartate oxidase: nadB.
* D-Glutamate <=> D-Glutamine. D-Glutamine + H2O <=> D-Glutamate + Ammonia (R01579, EC 3.5.1.2). Catalysed by phosphoribosylformylglycinamidine synthase subunit PurQ / glutaminase: purQ.
* 2-Phenylacetamide <=> Phenylacetic acid. 2-Phenylacetamide + H2O <=> Phenylacetic acid + Ammonia (R02540, EC 3.5.1.4). Catalysed by amidase: LRC_00220.
* GTP <=> Guanosine 3'-diphosphate 5'-triphosphate. ATP + GTP <=> AMP + Guanosine 3'-diphosphate 5'-triphosphate (R00429, EC 2.7.6.5). Catalysed by GTP diphosphokinase / guanosine-3',5'-bis(diphosphate) 3'-diphosphatase: relA (LRC_11670); GTP pyrophosphokinase: LRC_07680.
* Guanosine 3'-diphosphate 5'-triphosphate <=> Guanosine 3',5'-bis(diphosphate). Guanosine 3'-diphosphate 5'-triphosphate + H2O <=> Guanosine 3',5'-bis(diphosphate) + Orthophosphate (R03409, EC 3.6.1.11, 3.6.1.40). Catalysed by exopolyphosphatase / guanosine-5'-triphosphate,3'-diphosphate pyrophosphatase: ppx (LRC_04300), ppx (LRC_13350), ppx (LRC_13370).
* Guanosine 3',5'-bis(diphosphate) <=> GDP. Guanosine 3',5'-bis(diphosphate) + H2O <=> GDP + Diphosphate (R00336, EC 3.1.7.2). Catalysed by GTP diphosphokinase / guanosine-3',5'-bis(diphosphate) 3'-diphosphatase: relA.
* GDP <=> GTP. GTP + Pyruvate <=> GDP + Phosphoenolpyruvate (R00430, EC 2.7.1.40). Catalysed by pyruvate kinase: LRC_08170.
* Guanine <=> GMP. GMP + Diphosphate <=> Guanine + 5-Phospho-alpha-D-ribose 1-diphosphate (R01229, EC 2.4.2.22, 2.4.2.8). Catalysed by hypoxanthine phosphoribosyltransferase: hpt (LRC_03550); xanthine phosphoribosyltransferase: gpt (LRC_04980).
* Xanthine <=> Xanthosine 5'-phosphate. Xanthosine 5'-phosphate + Diphosphate <=> Xanthine + 5-Phospho-alpha-D-ribose 1-diphosphate (R02142, EC 2.4.2.22, 2.4.2.8). Catalysed by hypoxanthine phosphoribosyltransferase: hpt; xanthine phosphoribosyltransferase: gpt.
* dGTP <=> dGMP. dGTP + H2O <=> dGMP + Diphosphate (R01855, EC 3.6.1.-). Catalysed by XTP/dITP diphosphohydrolase: LRC_13910.
* GTP <=> dGTP. GTP + Formate <=> dGTP + CO2 + H2O (R11633, EC 1.1.98.6). Catalysed by ribonucleoside-triphosphate reductase (formate): nrdD (LRC_07600).
* Folinic acid <=> 5,10-Methenyltetrahydrofolate. ATP + Folinic acid + H+ <=> ADP + Orthophosphate + 5,10-Methenyltetrahydrofolate (R02301, EC 6.3.3.2). Catalysed by 5-formyltetrahydrofolate cyclo-ligase: LRC_12380.
* Tetrahydrofolate <=> 10-Formyltetrahydrofolate. L-Methionyl-tRNA + 10-Formyltetrahydrofolate <=> Tetrahydrofolate + N-Formylmethionyl-tRNA (R03940, EC 2.1.2.9). Catalysed by methionyl-tRNA formyltransferase: mfmt (LRC_12210).
* Tetrahydrofolate <=> 5,10-Methenyltetrahydrofolate. 5'-Phosphoribosylglycinamide + 5,10-Methenyltetrahydrofolate + H2O <=> 5'-Phosphoribosyl-N-formylglycinamide + Tetrahydrofolate (R04326, EC 2.1.2.2). Catalysed by phosphoribosylglycinamide formyltransferase 1: purN.
* L-Methionine <=> Methanethiol. O-Acetyl-L-homoserine + Methanethiol <=> L-Methionine + Acetate (R00651, EC 2.5.1.49). Catalysed by O-acetylhomoserine (thiol)-lyase: LRC_16680.
* P1,P4-Bis(5'-adenosyl)tetraphosphate <=> ADP. P1,P4-Bis(5'-adenosyl)tetraphosphate + H2O <=> 2 ADP (R00125, EC 3.6.1.41). Catalysed by bis(5'-nucleosyl)-tetraphosphatase (symmetrical): LRC_10750.
* AMP <=> Adenine. AMP + Diphosphate <=> Adenine + 5-Phospho-alpha-D-ribose 1-diphosphate (R00190, EC 2.4.2.7). Catalysed by adenine phosphoribosyltransferase: apt (LRC_10550).
* dATP <=> dADP. dATP + Pyruvate <=> dADP + Phosphoenolpyruvate (R01138, EC 2.7.1.40). Catalysed by pyruvate kinase: LRC_08170.
* dADP <=> dAMP. ATP + dAMP <=> ADP + dADP (R01547, EC 2.7.4.3). Catalysed by adenylate kinase: adk.
* ATP <=> dATP. ATP + Formate <=> dATP + CO2 + H2O (R11634, EC 1.1.98.6). Catalysed by ribonucleoside-triphosphate reductase (formate): nrdD.
* L-Methionine <=> L-Methionine S-oxide. L-Methionine + Thioredoxin disulfide + H2O <=> L-Methionine S-oxide + Thioredoxin (R02025, EC 1.8.4.14). Catalysed by L-methionine (R)-S-oxide reductase: LRC_13250.
* 1-(5'-Phosphoribosyl)-5-amino-4-imidazolecarboxamide <=> 5-Amino-4-imidazolecarboxyamide. 1-(5'-Phosphoribosyl)-5-amino-4-imidazolecarboxamide + Diphosphate <=> 5-Amino-4-imidazolecarboxyamide + 5-Phospho-alpha-D-ribose 1-diphosphate (R04378, EC 2.4.2.7). Catalysed by adenine phosphoribosyltransferase: apt.
* IMP <=> Hypoxanthine. IMP + Diphosphate <=> Hypoxanthine + 5-Phospho-alpha-D-ribose 1-diphosphate (R01132, EC 2.4.2.8). Catalysed by hypoxanthine phosphoribosyltransferase: hpt.
* IMP <=> GMP. IMP + Ammonia + NADP+ <=> GMP + NADPH + H+ (R01134, EC 1.7.1.7). Catalysed by GMP reductase: guaC (LRC_07760).
* Dimethylallyl diphosphate <=> tRNA containing 6-isopentenyladenosine. Dimethylallyl diphosphate + tRNA adenine <=> Diphosphate + tRNA containing 6-isopentenyladenosine (R01122, EC 2.5.1.75). Catalysed by tRNA dimethylallyltransferase: miaA (LRC_12320).
* 2-Oxobutanoate <=> Propanoyl-CoA. 2-Oxobutanoate + CoA <=> Propanoyl-CoA + Formate (R06987, EC 2.3.1.54). Catalysed by formate C-acetyltransferase: pflB.
* D-Fructose <=> D-Fructose 6-phosphate. ATP + D-Fructose <=> ADP + D-Fructose 6-phosphate (R00760, EC 2.7.1.4). Catalysed by fructokinase: scrK (LRC_01710).
* D-Fructose 1-phosphate <=> Glycerone phosphate. D-Fructose 1-phosphate <=> Glycerone phosphate + D-Glyceraldehyde (R02568, EC 4.1.2.13). Catalysed by fructose-bisphosphate aldolase, class II: fba.
* D-Fructose 1-phosphate <=> D-Fructose 1,6-bisphosphate. ATP + D-Fructose 1-phosphate <=> ADP + D-Fructose 1,6-bisphosphate (R13203, EC 2.7.1.56). Catalysed by 1-phosphofructokinase: pfkB (LRC_00790).
* D-Mannose <=> D-Mannose 6-phosphate. Protein N(pi)-phospho-L-histidine + D-Mannose <=> Protein histidine + D-Mannose 6-phosphate (R02630, EC 2.7.1.191). Catalysed by mannose PTS system EIIA component: LRC_18890; mannose PTS system EIIAB component: LRC_18870, LRC_18880; mannose PTS system EIIC component: LRC_18860; mannose PTS system EIID component: LRC_18850.
* D-Fructose <=> D-Fructose 1-phosphate. Protein N(pi)-phospho-L-histidine + D-Fructose <=> Protein histidine + D-Fructose 1-phosphate (R03232, EC 2.7.1.202). Catalysed by fructose PTS system EIIBC or EIIC component: LRC_00800.
* alpha-D-Glucose <=> beta-D-Glucose (R01602, EC 5.1.3.3). Catalysed by aldose 1-epimerase: galM.
* beta-D-Glucose <=> beta-D-Glucose 6-phosphate. ATP + beta-D-Glucose <=> ADP + beta-D-Glucose 6-phosphate (R01600, EC 2.7.1.2). Catalysed by glucokinase: glcA.
* Cytidine <=> Uridine. Cytidine + H2O <=> Uridine + Ammonia (R01878, EC 3.5.4.5). Catalysed by cytidine deaminase: LRC_00520.
* Uracil <=> Cytosine. Cytosine + H2O <=> Uracil + Ammonia (R00974, EC 3.5.4.1). Catalysed by cytosine/creatinine deaminase: LRC_00250.
* CMP <=> Cytidine. ATP + Cytidine <=> ADP + CMP (R00513, EC 2.7.1.48). Catalysed by uridine kinase: udk (LRC_11760).
* CMP <=> Cytidine. UTP + Cytidine <=> UDP + CMP (R00516). Catalysed by uridine kinase: udk.
* CMP <=> Cytidine. GTP + Cytidine <=> GDP + CMP (R00517, EC 2.7.1.48). Catalysed by uridine kinase: udk.
* CMP <=> Cytidine. dATP + Cytidine <=> dADP + CMP (R01548). Catalysed by uridine kinase: udk.
* CMP <=> Cytidine. dGTP + Cytidine <=> dGDP + CMP (R02091). Catalysed by uridine kinase: udk.
* CMP <=> Cytidine. dCTP + Cytidine <=> dCDP + CMP (R02371). Catalysed by uridine kinase: udk.
* CMP <=> Cytidine. dUTP + Cytidine <=> dUDP + CMP (R02372). Catalysed by uridine kinase: udk.
* CDP <=> CMP. ATP + CMP <=> ADP + CDP (R00512, EC 2.7.4.25). Catalysed by CMP/dCMP kinase: cmk (LRC_11860).
* dUDP <=> dUMP. ATP + dUMP <=> ADP + dUDP (R02098, EC 2.7.4.9). Catalysed by dTMP kinase: tmk.
* dUMP <=> dCMP. dCMP + H2O <=> dUMP + Ammonia (R01663, EC 3.5.4.12). Catalysed by dCMP deaminase: LRC_12570.
* dUTP <=> UTP. UTP + Formate <=> dUTP + CO2 + H2O (R11635, EC 1.1.98.6). Catalysed by ribonucleoside-triphosphate reductase (formate): nrdD.
* CTP <=> dCTP. CTP + Formate <=> dCTP + CO2 + H2O (R11636, EC 1.1.98.6). Catalysed by ribonucleoside-triphosphate reductase (formate): nrdD.
* L-Serine <=> Dehydroalanine. L-Serine <=> Dehydroalanine + H2O (R00590, EC 4.3.1.17). Catalysed by L-serine dehydratase: sdhB, sdhA.
* Chitobiose <=> N-Acetyl-D-glucosamine. Chitobiose + H2O <=> 2 N-Acetyl-D-glucosamine (R00022, EC 3.2.1.52). Catalysed by beta-N-acetylhexosaminidase: nagZ (LRC_01660).
* Hydroxyproline <=> L-1-Pyrroline-3-hydroxy-5-carboxylate. Hydroxyproline + NAD+ <=> L-1-Pyrroline-3-hydroxy-5-carboxylate + NADH + H+ (R03291, EC 1.5.1.2). Catalysed by pyrroline-5-carboxylate reductase: pro.
* Hydroxyproline <=> L-1-Pyrroline-3-hydroxy-5-carboxylate. Hydroxyproline + NADP+ <=> L-1-Pyrroline-3-hydroxy-5-carboxylate + NADPH + H+ (R03293, EC 1.5.1.2). Catalysed by pyrroline-5-carboxylate reductase: pro.
* alpha-D-Ribose 1-phosphate <=> D-Ribose 5-phosphate (R01057, EC 5.4.2.2). Catalysed by phosphoglucomutase: LRC_06250.
* UMP <=> Uracil. UMP + Diphosphate <=> Uracil + 5-Phospho-alpha-D-ribose 1-diphosphate (R00966, EC 2.4.2.9). Catalysed by uracil phosphoribosyltransferase: upp (LRC_13650); pyrimidine operon attenuation protein / uracil phosphoribosyltransferase: LRC_09220.
* UMP <=> Uridine. UTP + Uridine <=> UDP + UMP (R00967). Catalysed by uridine kinase: udk.
* UMP <=> Uridine. GTP + Uridine <=> GDP + UMP (R00968, EC 2.7.1.48). Catalysed by uridine kinase: udk.
* UMP <=> Uridine. ITP + Uridine <=> IDP + UMP (R00970). Catalysed by uridine kinase: udk.
* UMP <=> Uridine. dGTP + Uridine <=> dGDP + UMP (R01880). Catalysed by uridine kinase: udk.
* UMP <=> Uridine. dTTP + Uridine <=> dTDP + UMP (R02097). Catalysed by uridine kinase: udk.
* UMP <=> Uridine. dCTP + Uridine <=> dCDP + UMP (R02327). Catalysed by uridine kinase: udk.
* UMP <=> Uridine. dUTP + Uridine <=> dUDP + UMP (R02332). Catalysed by uridine kinase: udk.
* Thiamin diphosphate <=> Thiamin monophosphate. Thiamin diphosphate + H2O <=> Thiamin monophosphate + Orthophosphate (R00615, EC 3.6.1.-). Catalysed by ribosome biogenesis GTPase / thiamine phosphate phosphatase: LRC_12160.

The pathway described above: Metabolic pathways - Ligilactobacillus ruminis
KEGG pathway lrm01100
